Cardiolipin Biosynthesis CL(i-12:0/a-15:0/i-16:0/a-13:0)[rac] (SMP0415963)

Organism: Mus musculus
Category: Metabolite Pathway / Metabolic

Summary:
Cardiolipin (CL) is an important component of the inner mitochondrial membrane where it constitutes about 20% of the total lipid composition. It is essential for the optimal function of numerous enzymes that are involved in mitochondrial energy metabolism (Wikipedia). Cardiolipin biosynthesis occurs mainly in the mitochondria, but there also exists an alternative synthesis route for CDP-diacylglycerol that takes place in the endoplasmic reticulum. This second route may supplement this pathway. All membrane-localized enzymes are coloured dark green in the image. First, dihydroxyacetone phosphate (or glycerone phosphate) from glycolysis is used by the cytosolic enzyme glycerol-3-phosphate dehydrogenase [NAD(+)] to synthesize sn-glycerol 3-phosphate. Second, the mitochondrial outer membrane enzyme glycerol-3-phosphate acyltransferase esterifies an acyl-group to the sn-1 position of sn-glycerol 3-phosphate to form 1-acyl-sn-glycerol 3-phosphate (lysophosphatidic acid or LPA). Third, the enzyme 1-acyl-sn-glycerol-3-phosphate acyltransferase converts LPA into phosphatidic acid (PA or 1,2-diacyl-sn-glycerol 3-phosphate) by esterifying an acyl-group to the sn-2 position of the glycerol backbone. PA is then transferred to the inner mitochondrial membrane to continue cardiolipin synthesis. Fourth, magnesium-dependent phosphatidate cytidylyltransferase catalyzes the conversion of PA into CDP-diacylglycerol. Fifth, CDP-diacylglycerol--glycerol-3-phosphate 3-phosphatidyltransferase synthesizes phosphatidylglycerophosphate (PGP). Sixth, phosphatidylglycerophosphatase and protein-tyrosine phosphatase dephosphorylates PGP to form phosphatidylglycerol (PG). Last, cardiolipin synthase catalyzes the synthesis of cardiolipin by transferring a phosphatidyl group from a second CDP-diacylglycerol to PG. It requires a divalent metal cation cofactor.

Proteins:
Glycerol-3-phosphate dehydrogenase [NAD(+)], cytoplasmic (Gpd1, P13707); Glycerol-3-phosphate dehydrogenase [NAD(+)], cytoplasmic (Gpd1, Q5DTS5); 1-Acyl-sn-glycerol-3-phosphate acyltransferase epsilon (Agpat5, Q9D1E8); 1-acyl-sn-glycerol-3-phosphate acyltransferase epsilon (Agpat5, Q8CGN6); Phosphatidate cytidylyltransferase 2 (Cds2, Q99L43); Phosphatidate cytidylyltransferase 2 (Cds2, Q6NSU1); CDP-diacylglycerol--glycerol-3-phosphate 3-phosphatidyltransferase, mitochondrial (Pgs1, Q8BHF7); CDP-diacylglycerol--glycerol-3-phosphate 3-phosphatidyltransferase, mitochondrial (Pgs1, Q8R4R7); Phosphatidylglycerophosphatase and protein-tyrosine phosphatase 1 (Ptpmt1, Q66GT5); Phosphatidylglycerophosphatase and protein-tyrosine phosphatase 1 (Ptpmt1, Q9D622); Glycerol-3-phosphate acyltransferase; Cardiolipin synthase

Genes in the diagram:
Gpam, Crls1

Metabolites:
Anteisopentadecanoyl-CoA; CDP-DG(i-12:0/a-15:0); CDP-DG(i-16:0/a-13:0); Coenzyme A; Cytidine monophosphate; Cytidine triphosphate; Dihydroxyacetone phosphate; Glycerol 3-phosphate; Hydrogen Ion; Isododecanoyl-CoA; LysoPA(i-12:0/0:0); NAD; NADH; PA(i-12:0/a-15:0); PG(16:0/16:0); PGP(i-12:0/a-15:0); Phosphate; Pyrophosphate; Water

Reactions among these elements:
1. Dihydroxyacetone phosphate + NADH => Glycerol 3-phosphate + NAD; catalysed by Glycerol-3-phosphate dehydrogenase [NAD(+)], cytoplasmic (Gpd1)
2. Isododecanoyl-CoA + Glycerol 3-phosphate => Coenzyme A + LysoPA(i-12:0/0:0); catalysed by Glycerol-3-phosphate acyltransferase
3. LysoPA(i-12:0/0:0) + Anteisopentadecanoyl-CoA => PA(i-12:0/a-15:0) + Coenzyme A; catalysed by 1-Acyl-sn-glycerol-3-phosphate acyltransferase epsilon
4. Cytidine triphosphate + PA(i-12:0/a-15:0) => Pyrophosphate + CDP-DG(i-12:0/a-15:0); catalysed by Phosphatidate cytidylyltransferase 2
5. CDP-DG(i-12:0/a-15:0) + Glycerol 3-phosphate => PGP(i-12:0/a-15:0) + Cytidine monophosphate; catalysed by CDP-diacylglycerol--glycerol-3-phosphate 3-phosphatidyltransferase, mitochondrial

References:
PMID 3027100, PMID 3755721, PMID 3015943, PMID 1721057, PMID 16682971, PMID 16141072